De Novo Triacylglycerol Biosynthesis TG(i-21:0/i-15:0/i-20:0) (SMP0041343, PW042247)

Organism: Homo sapiens
Category: Metabolite Pathway / Metabolic

Summary:
A triglyceride (TG, triacylglycerol, TAG, or triacylglyceride) is an ester derived from glycerol and three fatty acids. Triglycerides are the main constituents of body fat in humans and other animals, as well as vegetable fat. They are also present in the blood to enable the bidirectional transference of adipose fat and blood glucose from the liver, and are a major component of human skin oils. (Wikipedia) De novo biosynthesis of triglycerides is also known as the phosphatidic acid pathway, and it is mainly associated with the liver and adipose tissue. All membrane-localized enzymes are coloured dark green in the image. First, dihydroxyacetone phosphate (or glycerone phosphate) from glycolysis is used by the cytosolic enzyme glycerol-3-phosphate dehydrogenase [NAD(+)] to synthesize sn-glycerol 3-phosphate. Second, the mitochondrial outer membrane enzyme glycerol-3-phosphate acyltransferase esterifies an acyl-group to the sn-1 position of sn-glycerol 3-phosphate to form 1-acyl-sn-glycerol 3-phosphate (lysophosphatidic acid or LPA). The next three steps are localized to the endoplasmic reticulum membrane. The enzyme 1-acyl-sn-glycerol-3-phosphate acyltransferase converts LPA into phosphatidic acid (1,2-diacyl-sn-glycerol 3-phosphate) by esterifying an acyl-group to the sn-2 position of the glycerol backbone. Next, magnesium-dependent phosphatidate phosphatase catalyzes the conversion of phosphatidic acid into diacylglycerol. Last, the enzyme diacylglycerol O-acyltransferase synthesizes triacylglycerol from diacylglycerol and a fatty acyl-CoA.

Reactions and transport:
1. NADH + Dihydroxyacetone phosphate + Hydrogen Ion => NAD + Glycerol 3-phosphate; enzyme: Glycerol-3-phosphate dehydrogenase [NAD(+)], cytoplasmic (GPD1)
2. Isoheneicosanoyl-CoA + Glycerol 3-phosphate => Coenzyme A + LPA(i-21:0/0:0); enzyme: Glycerol-3-phosphate acyltransferase 1, mitochondrial (GPAM)
3. Isopentadecanoyl-CoA + LPA(i-21:0/0:0) => Coenzyme A + PA(i-21:0/i-15:0); enzyme: 1-acyl-sn-glycerol-3-phosphate acyltransferase alpha (AGPAT1)
4. PA(i-21:0/i-15:0) + Water => DG(i-21:0/i-15:0/0:0) + Phosphate; enzyme: Phosphatidate phosphatase LPIN1 (LPIN1)
5. Isoeicosanoyl-CoA + DG(i-21:0/i-15:0/0:0) => TG(i-21:0/i-15:0/i-20:0) + Coenzyme A; enzyme: Diacylglycerol O-acyltransferase 1 (DGAT1)

Linked pathways:
Glycolysis via Dihydroxyacetone phosphate

Proteins:
Glycerol-3-phosphate acyltransferase 1, mitochondrial (GPAM, Q9HCL2); Glycerol-3-phosphate dehydrogenase [NAD(+)], cytoplasmic (GPD1, P21695); 1-acyl-sn-glycerol-3-phosphate acyltransferase alpha (AGPAT1, Q99943); Diacylglycerol O-acyltransferase 1 (DGAT1, O75907); Phosphatidate phosphatase LPIN1 (LPIN1, Q14693)

Metabolites:
Coenzyme A; DG(i-21:0/i-15:0/0:0); Dihydroxyacetone phosphate; Glycerol 3-phosphate; Hydrogen Ion; Isoeicosanoyl-CoA; Isoheneicosanoyl-CoA; Isopentadecanoyl-CoA; LPA(i-21:0/0:0); NAD; NADH; PA(i-21:0/i-15:0); Phosphate; TG(i-21:0/i-15:0/i-20:0); Water

References:
PMID 18238778, PMID 21873652, PMID 16214399, PMID 8944226, PMID 24549054, PMID 7772607, PMID 14702039, PMID 17974005